Propanoate metabolism in Propionibacterium freudenreichii subsp. shermanii CIRM-BIA1
Subsystem of AGORA 1.03 Propionibacterium freudenreichii subsp. shermanii CIRM-BIA1, a genome-scale metabolic model of Propionibacterium freudenreichii subsp. shermanii CIRM-BIA1. It holds 6 reactions and 10 genes.

1. S Propane 1 2 diol dehydratase
   (S)-propane-1,2-diol → H2O + Propanal  (cytosol)
   Genes: g.3231.peg.2157 or g.3231.peg.2174 or g.3231.peg.2267

2. Acetoacetyl Coenzyme A:Acetate Coa-Transferase, EC 6.2.1.16
   acetoacetate + ATP + CoA → Acetoacetyl-CoA + AMP + Diphosphate  (cytosol)
   Genes: (g.3231.peg.1092 or g.3231.peg.2196 or g.3231.peg.1776) and unknown gene

3. Methylmalonyl-CoA mutase
   Succinyl-CoA ⇌ (R)-methylmalonyl-CoA(5-)  (cytosol)
   Genes: g.3231.peg.2069 or g.3231.peg.2092

4. methylmalonyl-CoA epimerase, EC 5.1.99.1
   (R)-methylmalonyl-CoA(5-) ⇌ (S)-methylmalonyl-CoA(5-)  (cytosol)

5. Phosphate acetyltransferase, EC 2.3.1.222, 2.3.1.8
   phosphate + Propanoyl-CoA → CoA + Propanoyl phosphate  (cytosol)
   Genes: g.3231.peg.2172

6. Propionate kinase, EC 2.7.2.15
   ADP + Propanoyl phosphate ⇌ ATP + propionate  (cytosol)
   Genes: g.3231.peg.2279